One subsystem of v4.1.2 (Halion1/dFBA-Y.lipo), a genome-scale metabolic model of Yarrowia lipolytica: 23 reactions and 28 genes.

reaction | equation | compartment | EC | gene rule | PMID
4-aminobutyrate transaminase | 2-oxoglutarate + gamma-aminobutyrate → L-glutamate + succinic semialdehyde | cytoplasm | 2.6.1.19 | YALI0E18238g | 10590462
acetyl-CoA synthetase | acetate + ATP + coenzyme A → acetyl-CoA + AMP + diphosphate | cytoplasm | 6.2.1.1 | YALI0F05962g | 8910545
acetyl-CoA C-acetyltransferase | 2 acetyl-CoA → acetoacetyl-CoA + coenzyme A | cytoplasm | 2.3.1.9 | YALI0B08536g or YALI0E11099g | -
acetyl-CoA carboxylase, reaction | acetyl-CoA + ATP + bicarbonate → ADP + H+ + malonyl-CoA + phosphate | cytoplasm | 6.3.4.14 | YALI0E30591g and YALI0C11407g | -
acetyl-CoA synthetase | acetate + ATP + coenzyme A → acetyl-CoA + AMP + diphosphate | mitochondrion | 6.2.1.1 | YALI0F05962g | -
acetyl-CoA C-acetyltransferase | 2 acetyl-CoA → acetoacetyl-CoA + coenzyme A | mitochondrion | 2.3.1.9 | YALI0B08536g or YALI0E11099g | -
acetyl-Coa carboxylase | acetyl-CoA + ATP + bicarbonate → ADP + H+ + phosphate + malonyl-CoA | mitochondrion | 6.3.4.14, 6.4.1.2 | YALI0C11407g | 14761959
acetyl-CoA synthetase nuclear | ATP + coenzyme A + acetate → acetyl-CoA + AMP + diphosphate | nucleus | 6.2.1.1 | YALI0F05962g | 16857587
aconitase | 2-methylcitrate ⇌ (2S,3R)-3-hydroxybutane-1,2,3-tricarboxylic acid | mitochondrion | 4.2.1.79 | YALI0F02497g | 16332871
glycine cleavage system | L-glycine + NAD + THF → 5,10-methylenetetrahydrofolate + ammonium + carbon dioxide + NADH | mitochondrion | 1.4.4.2, 1.8.1.4, 2.1.2.10 | YALI0E00242g and YALI0F02849g and YALI0D20768g and YALI0A09856g | -
itaconate-CoA ligase (ADP-forming) | ATP + coenzyme A + itaconate ⇌ ADP + itaconyl-CoA + phosphate | mitochondrion | 6.2.1.5 | YALI0D04741g and YALI0E24013g | 9874242
L-lactaldehyde:NADP+ 1-oxidoreductase | H+ + methylglyoxal + NADPH → (S)-lactaldehyde + NADP(+) | cytoplasm | 1.1.1.-, 1.1.1.21, 1.1.1.265, 1.1.1.283 | YALI0B08052g or YALI0C20251g or YALI0D07062g or YALI0D07634g or YALI0D08778g or YALI0D11616g or YALI0D12386g or YALI0F09097g or YALI0F24937g | 12722185
pyruvate dehydrogenase | coenzyme A + NAD + pyruvate → acetyl-CoA + carbon dioxide + NADH | mitochondrion | 1.2.4.1, 1.8.1.4, 2.3.1.12 | YALI0E27005g and YALI0F20702g and YALI0D20768g and YALI0B09845g and YALI0D23683g | 8433986
tetrahydrofolate aminomethyltransferase | 5,10-methenyl-THF + H2O → 5-formyltetrahydrofolic acid + H+ | mitochondrion | 1.4.4.2, 1.8.1.4, 2.1.2.10 | YALI0E00242g and YALI0F02849g and YALI0D20768g and YALI0A09856g | -
glycine-cleavage complex (lipoamide) | H+ + L-glycine + lipoamide → carbon dioxide + S(8)-aminomethyldihydrolipoamide | mitochondrion | 1.4.4.2, 1.8.1.4, 2.1.2.10 | YALI0E00242g and YALI0F02849g and YALI0D20768g and YALI0A09856g | -
glycine-cleavage system (lipoamide) | S(8)-aminomethyldihydrolipoamide + THF → 5,10-methylenetetrahydrofolate + ammonium + dihydrolipoamide | mitochondrion | 1.4.4.2, 1.8.1.4, 2.1.2.10 | YALI0E00242g and YALI0F02849g and YALI0D20768g and YALI0A09856g | -
glycine-cleavage complex (lipoamide) | dihydrolipoamide + NAD → H+ + lipoamide + NADH | mitochondrion | 1.2.4.2, 1.4.4.2, 1.8.1.4, 2.1.2.10, 2.3.1.61 | YALI0E00242g and YALI0F02849g and YALI0D20768g and YALI0A09856g | -
oxoglutarate dehydrogenase (lipoamide) | 2-oxoglutarate + H+ + lipoamide → carbon dioxide + S(8)-succinyldihydrolipoamide | mitochondrion | 1.2.4.2, 1.8.1.4, 2.3.1.61 | YALI0E16929g and YALI0D20768g and YALI0E33517g | 10224250
oxoglutarate dehydrogenase (dihydrolipoamide S-succinyltransferase) | coenzyme A + S(8)-succinyldihydrolipoamide → dihydrolipoamide + succinyl-CoA | mitochondrion | 1.2.4.2, 1.8.1.4, 2.3.1.61 | YALI0E16929g and YALI0D20768g and YALI0E33517g | 2178788
succinate-CoA ligase (ADP-forming) | ADP + phosphate + succinyl-CoA → ATP + coenzyme A + succinate | mitochondrion | 6.2.1.5 | YALI0D04741g and YALI0E24013g | 9874242
glycine-cleavage complex (lipoylprotein) | H+ + L-glycine + lipoylprotein → carbon dioxide + S(8)-aminomethyldihydrolipoylprotein | mitochondrion | 1.4.4.2, 1.8.1.4, 2.1.2.10 | YALI0E00242g and YALI0F02849g and YALI0D20768g and YALI0A09856g | -
glycine-cleavage complex (lipoylprotein) | S(8)-aminomethyldihydrolipoylprotein + THF → 5,10-methylenetetrahydrofolate + ammonium + dihydrolipoylprotein | mitochondrion | 1.4.4.2, 1.8.1.4, 2.1.2.10 | YALI0E00242g and YALI0F02849g and YALI0D20768g and YALI0A09856g | -
glycine-cleavage complex (lipoylprotein) | dihydrolipoylprotein + NAD → H+ + lipoylprotein + NADH | mitochondrion | 1.4.4.2, 1.8.1.4, 2.1.2.10 | YALI0E00242g and YALI0F02849g and YALI0D20768g and YALI0A09856g | -

Subsystem: Propanoate metabolism